N-glycan degradation in Salmonella enterica subsp enterica serovar Hadar str 2012K 0272
Subsystem of AGORA2 Salmonella enterica subsp enterica serovar Hadar str 2012K 0272, a genome-scale metabolic model of Salmonella enterica subsp enterica serovar Hadar str 2012K 0272, version 2.01. It holds 7 reactions and 8 genes.

- alpha-L-Fucoside + Water <-> L-fucose + alcohol in the cytosol. alpha-L-fucoside fucohydrolase, encoded by WP_000024769.1.
- CMP-N-acetyl-beta-neuraminate(2-) + alpha-N-acetylneuraminosyl-(2->3)-beta-D-galactosyl-(1->4)-beta-D-glucosylceramide(1-) <-> CMP + GD3 + proton in the cytosol. CMP-N-acetylneuraminate:alpha-N-acetylneuraminyl-2,3-beta-D-galactoside alpha-2,8-N-acetylneuraminyltransferase, encoded by WP_000348074.1 or L092_RS0111260.
- alpha-N-Acetylneuraminyl-2,3-beta-D-galactosyl-R + CMP-N-acetyl-beta-neuraminate(2-) <-> alpha-N-Acetylneuraminyl-2,8-alpha-N-acetylneuraminyl-2,3-beta-D- galactosyl-R + CMP + proton in the cytosol. CMP-N-acetylneuraminate:alpha-N-acetylneuraminyl-2,3-beta-D-galactoside alpha-2,8-N-acetylneuraminyltransferase, encoded by WP_000348074.1 or L092_RS0111260.
- N-acetylneuraminate + GT1b <-> GQ1 + Water in the cytosol. Acylneuraminyl hydrolase, encoded by WP_000871554.1 or L092_RS0120705.
- N-acetylneuraminate + D-galactosyl-N-acylsphingosine + proton <-> N-Acetylneuraminyl-Galactosylceramide + Water in the cytosol. Acylneuraminyl hydrolase, encoded by L092_RS0120705 or WP_000871554.1.
- Dolichyl phosphate D-mannose, human liver homolog + 10 Water <-> dolichyl phosphate(2-) + 10 proton + 10 D-Mannose in the cytosol. Dolichyl-beta-D-mannosyl-phosphate dolichylphosphohydrolase, encoded by WP_000595623.1.
- D-Galactosyl-1,4-beta-D-glucosyl-R + UDP-D-galactose(2-) <-> D-Galactosyl-1,3-beta-D-galactosyl-1,4-beta-D-glucosyl-R + proton + UDP in the cytosol. UDP-alpha-D-galactose:D-galactosyl-(1->4)-beta-D-glucosyl-R 3-beta-galactosyltransferase, encoded by L092_RS0116355 or WP_000741217.1.